Cardiolipin Biosynthesis CL(18:4(6Z,9Z,12Z,15Z)/18:2(9Z,12Z)/20:3(11Z,14Z,17Z)/20:4(5Z,8Z,11Z,14Z)) (SMP0219947)

Organism: Homo sapiens
Category: Metabolite Pathway / Metabolic

Description
Cardiolipin (CL) is an important component of the inner mitochondrial membrane where it constitutes about 20% of the total lipid composition. It is essential for the optimal function of numerous enzymes that are involved in mitochondrial energy metabolism (Wikipedia). Cardiolipin biosynthesis occurs mainly in the mitochondria, but there also exists an alternative synthesis route for CDP-diacylglycerol that takes place in the endoplasmic reticulum. This second route may supplement this pathway. All membrane-localized enzymes are coloured dark green in the image. First, dihydroxyacetone phosphate (or glycerone phosphate) from glycolysis is used by the cytosolic enzyme glycerol-3-phosphate dehydrogenase [NAD(+)] to synthesize sn-glycerol 3-phosphate. Second, the mitochondrial outer membrane enzyme glycerol-3-phosphate acyltransferase esterifies an acyl-group to the sn-1 position of sn-glycerol 3-phosphate to form 1-acyl-sn-glycerol 3-phosphate (lysophosphatidic acid or LPA). Third, the enzyme 1-acyl-sn-glycerol-3-phosphate acyltransferase converts LPA into phosphatidic acid (PA or 1,2-diacyl-sn-glycerol 3-phosphate) by esterifying an acyl-group to the sn-2 position of the glycerol backbone. PA is then transferred to the inner mitochondrial membrane to continue cardiolipin synthesis. Fourth, magnesium-dependent phosphatidate cytidylyltransferase catalyzes the conversion of PA into CDP-diacylglycerol. Fifth, CDP-diacylglycerol--glycerol-3-phosphate 3-phosphatidyltransferase synthesizes phosphatidylglycerophosphate (PGP). Sixth, phosphatidylglycerophosphatase and protein-tyrosine phosphatase dephosphorylates PGP to form phosphatidylglycerol (PG). Last, cardiolipin synthase catalyzes the synthesis of cardiolipin by transferring a phosphatidyl group from a second CDP-diacylglycerol to PG. It requires a divalent metal cation cofactor.

Proteins
Glycerol-3-phosphate dehydrogenase [NAD(+)], cytoplasmic (GPD1, P21695); 1-Acyl-sn-glycerol-3-phosphate acyltransferase epsilon (AGPAT5, Q9NUQ2); Phosphatidate cytidylyltransferase 2 (CDS2, O95674); CDP-diacylglycerol--glycerol-3-phosphate 3-phosphatidyltransferase, mitochondrial (PGS1, Q32NB8); Phosphatidylglycerophosphatase and protein-tyrosine phosphatase 1 (PTPMT1, Q8WUK0); Cardiolipin synthase (CRLS1, Q9UJA2); Glycerol-3-phosphate acyltransferase

Genes in the diagram
GPAM

Metabolites
Coenzyme A; Cytidine monophosphate; Cytidine triphosphate; Dihydroxyacetone phosphate; Glycerol 3-phosphate; Hydrogen Ion; Linoleoyl-CoA; LysoPA(18:4(6Z,9Z,12Z,15Z)/0:0); NAD; NADH; PA(18:4(6Z,9Z,12Z,15Z)/18:2(9Z,12Z)); PG(16:0/16:0); Phosphate; Pyrophosphate; Stearidonoyl-CoA; Water

Reactions among these elements
1. Dihydroxyacetone phosphate + NADH => Glycerol 3-phosphate + NAD; catalyst: Glycerol-3-phosphate dehydrogenase [NAD(+)], cytoplasmic (GPD1)
2. Stearidonoyl-CoA + Glycerol 3-phosphate => Coenzyme A + LysoPA(18:4(6Z,9Z,12Z,15Z)/0:0); catalyst: Glycerol-3-phosphate acyltransferase (GPAM)

References
PMID 16678169, PMID 21173190, PMID 22409430, PMID 16460752, PMID 24549054, PMID 7772607, PMID 14702039, PMID 17974005